SRR9205791.asm1 (Gibbons-Lab/2021_microbiome_course_data): Nucleotide Metabolism
Organism: an organism or community that the file does not name
47 reactions and 19 genes.
The model file names no subsystems; reactions are grouped by the subsystem or pathway that their identifiers have in BiGG, VMH, KEGG or MetaCyc, so a group may be only a fragment of its pathway.

1. Adenylate kinase (Inorganic triphosphate), EC 2.7.4.3
   AMP + Inorganic triphosphate <=> ADP + Diphosphate  (cytosol)
   Genes: k141_112_73

2. Adenylate kinase (Inorganic triphosphate)
   AMP + Inorganic triphosphate <=> ADP + Diphosphate  (cytosol)
   Genes: k141_112_73

3. NCAIR synthetase and NCAIR mutase
   5-amino-1-(5-phospho-D-ribosyl)imidazole + ATP + Bicarbonate => 5-amino-1-(5-phospho-D-ribosyl)imidazole-4-carboxylate + ADP + H+ + Phosphate  (cytosol)
   Genes: k141_41_3

4. Aspartate carbamoyltransferase
   L-Aspartate + Carbamoyl phosphate => N-Carbamoyl-L-aspartate + H+ + Phosphate  (cytosol)
   Genes: k141_54_66

5. ATP pyridoxal 5'-phosphotransferase
   ATP + Pyridoxamine => ADP + Pyridoxamine 5'-phosphate + H+  (cytosol)
   Genes: k141_117_33

6. DTTP cytidine 5'-phosphotransferase
   Cytidine + DTTP <=> CMP + DTDP + H+  (cytosol)
   Genes: k141_56_91

7. CMP deaminase, EC 3.5.4.12
   CMP + H2O + H+ => Ammonium + UMP  (cytosol)
   Genes: k141_25_38 or k141_27_14

8. CTP synthase  NH3, EC 6.3.4.2
   ATP + Ammonium + UTP => ADP + CTP + 2 H+ + Phosphate  (cytosol)
   Genes: k141_43_66

9. Cytidine kinase (ATP)
   ATP + Cytidine => ADP + CMP + H+  (cytosol)
   Genes: k141_56_91

10. Cytidine kinase (GTP)
   Cytidine + GTP => CMP + GDP + H+  (cytosol)
   Genes: k141_56_91

11. Cytidylate kinase (dCMP,dGTP)
   Cytidine + DGTP <=> CMP + DGDP + H+  (cytosol)
   Genes: k141_56_91

12. DATP cytidine 5'-phosphotransferase
   Cytidine + DATP => CMP + DADP + H+  (cytosol)
   Genes: k141_56_91

13. DATP uridine 5'-phosphotransferase
   DATP + Uridine => DADP + UMP + H+  (cytosol)
   Genes: k141_56_91

14. DCTP cytidine 5'-phosphotransferase
   Cytidine + DCTP => CMP + DCDP + H+  (cytosol)
   Genes: k141_56_91

15. DGTP uridine 5'-phosphotransferase
   DGTP + Uridine => DGDP + UMP + H+  (cytosol)
   Genes: k141_56_91

16. Dihydoorotic acid dehydrogenase NAD
   (S)-Dihydroorotate + NAD+ => H+ + NADH + Orotate  (cytosol)
   Genes: k141_117_292 or (k141_117_195 and k141_117_196)

17. Deoxyribokinase
   ATP + Deoxyribose => 2-Deoxy-D-ribose 5-phosphate + ADP + H+  (cytosol)
   Genes: k141_3_44

18. DTTP uridine 5'-phosphotransferase
   DTTP + Uridine => DTDP + UMP + H+  (cytosol)
   Genes: k141_56_91

19. DUTP cytidine 5'-phosphotransferase
   Cytidine + DUTP => CMP + DUDP + H+  (cytosol)
   Genes: k141_56_91

20. DUTP uridine 5'-phosphotransferase
   DUTP + Uridine => DUDP + UMP + H+  (cytosol)
   Genes: k141_56_91

21. Glutamyl-tRNA synthetase
   ATP + L-Glutamate + TRNA (Glu) => AMP + L-Glutamyl-tRNA(Glu) + Diphosphate  (cytosol)
   Genes: k141_39_15

22. 5-Methylcytosine aminohydrolase, EC 3.5.4.1
   5-Methylcytosine + H2O + H+ => Ammonium + Thymine  (cytosol)
   Genes: k141_42_124

23. Nucleoside triphosphate pyrophosphorylase (ditp)
   DITP(4-) + H2O => DIMP C10H12N4O7P + Diphosphate + H+  (cytosol)
   Genes: k141_65_40

24. Nucleoside triphosphate pyrophosphorylase (xtp)
   H2O + XTP => Diphosphate + Xanthosine 5'-phosphate + H+  (cytosol)
   Genes: k141_65_40

25. Nucleoside triphosphate pyrophosphorylase (dgtp)
   DGTP + H2O => DGMP + Diphosphate + H+  (cytosol)
   Genes: k141_65_40

26. Nucleoside triphosphate pyrophosphorylase (gtp)
   GTP + H2O => GMP + Diphosphate + H+  (cytosol)
   Genes: k141_65_40

27. Nucleoside triphosphate pyrophosphorylase (utp)
   H2O + UTP => Diphosphate + UMP + H+  (cytosol)
   Genes: k141_65_40

28. Nucleoside triphosphate pyrophosphorylase (itp)
   H2O + ITP => IMP + Diphosphate + H+  (cytosol)
   Genes: k141_65_40

29. Purine-nucleoside phosphorylase (Adenosine)
   Adenosine + Phosphate <=> Adenine + Alpha-D-Ribose 1-phosphate  (cytosol)
   Genes: k141_77_169

30. Purine-nucleoside phosphorylase (Deoxyadenosine)
   Deoxyadenosine + Phosphate <=> 2-Deoxy-D-ribose 1-phosphate + Adenine  (cytosol)
   Genes: k141_77_169

31. Deoxyuridine phosphorylase
   Deoxyuridine + Phosphate <=> 2-Deoxy-D-ribose 1-phosphate + Uracil  (cytosol)
   Genes: k141_77_169

32. Purine-nucleoside phosphorylase (Deoxyguanosine)
   Deoxyguanosine + Phosphate <=> 2-Deoxy-D-ribose 1-phosphate + Guanine  (cytosol)
   Genes: k141_77_169

33. Purine-nucleoside phosphorylase (Deoxyinosine)
   Deoxyinosine + Phosphate <=> 2-Deoxy-D-ribose 1-phosphate + Hypoxanthine  (cytosol)
   Genes: k141_77_169

34. Purine-nucleoside phosphorylase (Inosine)
   Inosine + Phosphate <=> Hypoxanthine + Alpha-D-Ribose 1-phosphate  (cytosol)
   Genes: k141_77_169

35. Purine-nucleoside phosphorylase (Xanthosine)
   Phosphate + Xanthosine <=> Alpha-D-Ribose 1-phosphate + Xanthine  (cytosol)
   Genes: k141_77_169

36. Pyrimidine-nucleoside phosphorylase (cytosine)
   Cytidine + Phosphate <=> Cytosine + Alpha-D-Ribose 1-phosphate  (cytosol)

37. Purine-nucleoside phosphorylase (Guanosine)
   Guanosine + Phosphate => Guanine + Alpha-D-Ribose 1-phosphate  (cytosol)
   Genes: k141_77_169

38. Thymidine kinase (ATP:thymidine)
   ATP + Thymidine => ADP + DTMP + H+  (cytosol)
   Genes: k141_42_85

39. UTP cytidine 5'-phosphotransferase
   Cytidine + UTP => CMP + UDP + H+  (cytosol)
   Genes: k141_56_91

40. DCTP uridine 5'-phosphotransferase
   DCTP + Uridine => DCDP + UMP + H+  (cytosol)
   Genes: k141_56_91

41. UTP uridine 5'-phosphotransferase
   Uridine + UTP => UDP + UMP + H+  (cytosol)
   Genes: k141_56_91

42. Uridine kinase (ATP:Uridine)
   ATP + Uridine => ADP + UMP + H+  (cytosol)
   Genes: k141_56_91

43. Uridine kinase (GTP:Uridine)
   GTP + Uridine => GDP + UMP + H+  (cytosol)
   Genes: k141_56_91

44. Uridine kinase (ITP:Uridine)
   ITP + Uridine => IDP + UMP + H+  (cytosol)
   Genes: k141_56_91

45. ITP cytidine 5'-phosphotransferase
   Cytidine + ITP => CMP + IDP + H+  (cytosol)
   Genes: k141_114_117

46. Deoxyuridine kinase (ATP:Deoxyuridine)
   ATP + Deoxyuridine => ADP + DUMP + H+  (cytosol)
   Genes: k141_42_85

47. 5'-nucleotidase (dUMP)
   DUMP + H2O => Deoxyuridine + Phosphate  (cytosol)
   Genes: k141_105_13 or k141_42_85

Genes: k141_112_73, k141_41_3, k141_54_66, k141_117_33, k141_56_91, k141_25_38, k141_27_14, k141_43_66, k141_117_292, k141_117_195, k141_117_196, k141_3_44, k141_42_85, k141_77_169, k141_39_15, k141_42_124, k141_105_13, k141_65_40, k141_114_117